KBase model GCF_000010405.1: Purine metabolism
Organism: Candidatus Vesicomyidisocius calyptogenae
35 reactions and 20 genes.
The model file names no subsystems; reactions are grouped by the subsystem or pathway that their identifiers have in BiGG, VMH, KEGG or MetaCyc, so a group may be only a fragment of its pathway.

reaction | equation | compartment | EC | gene rule | PMID
rxn00242_c0: guanosine-3',5'-bis(diphosphate) 3'-diphosphohydrolase | H2O + Guanosine 3',5'-bis(diphosphate) -> PPi + GDP | cytosol | 3.1.7.2 | COSY_RS02345 | -
rxn00097_c0: ATP:AMP phosphotransferase | ATP + AMP + H+ <-> 2 ADP | cytosol | 2.7.4.3 | COSY_RS00480 | -
rxn02938_c0: 1-(5-Phospho-D-ribosyl)-5-amino-4-imidazolecarboxylate carboxy-lyase | H+ + 5'-Phosphoribosyl-4-carboxy-5-aminoimidazole -> CO2 + AIR | cytosol | 4.1.1.21 | (COSY_RS03830 and COSY_RS03835) or COSY_RS03835 or COSY_RS03830 | -
rxn02937_c0: 2-(Formamido)-N1-(5-phosphoribosyl)acetamidine cyclo-ligase (ADP-forming) | ATP + 5'-Phosphoribosylformylglycinamidine <-> ADP + Phosphate + H+ + AIR | cytosol | 6.3.3.1 | COSY_RS01235 | -
rxn01445_c0: 2'-Deoxyguanosine 5'-monophosphate phosphohydrolase | H2O + dGMP -> Phosphate + Deoxyguanosine | cytosol | 3.1.3.5 | COSY_RS03085 | -
rxn04457_c0: rxn04457 | 5-Hydroxy-2-oxo-4-ureido-2,5-dihydro-1H-imidazole-5-carboxylate -> CO2 + (R)-Allantoin | cytosol | - | - | -
rxn00790_c0: 5-phosphoribosylamine:diphosphate phospho-alpha-D-ribosyltransferase (glutamate-amidating) | H2O + L-Glutamine + PRPP -> PPi + L-Glutamate + H+ + 5-Phosphoribosylamine | cytosol | 2.4.2.14 | COSY_RS04520 | -
rxn02895_c0: 5-Phospho-D-ribosylamine:glycine ligase (ADP-forming) | ATP + Glycine + 5-Phosphoribosylamine -> ADP + Phosphate + H+ + GAR | cytosol | 6.3.4.13 | COSY_RS00305 | -
rxn03004_c0: 10-Formyltetrahydrofolate:5'-phosphoribosylglycinamide formyltransferase | 10-Formyltetrahydrofolate + GAR <-> H+ + Tetrahydrofolate + N-Formyl-GAR | cytosol | 2.1.2.2 | COSY_RS01230 | -
rxn03137_c0: 10-Formyltetrahydrofolate:5'-phosphoribosyl-5-amino-4-imidazolecarboxamide formyltransferase | 10-Formyltetrahydrofolate + AICAR <-> Tetrahydrofolate + FAICAR | cytosol | 2.1.2.3 | COSY_RS04375 | -
rxn00832_c0: IMP 1,2-hydrolase (decyclizing) | H2O + IMP <-> FAICAR | cytosol | 2.1.2.3, 3.5.4.10 | COSY_RS04375 | -
rxn03084_c0: 5'-Phosphoribosylformylglycinamide:L-glutamine amido-ligase (ADP-forming) | H2O + ATP + L-Glutamine + N-Formyl-GAR -> ADP + Phosphate + L-Glutamate + H+ + 5'-Phosphoribosylformylglycinamidine | cytosol | 6.3.5.3 | COSY_RS01795 | -
rxn00237_c0: ATP:GDP phosphotransferase | ATP + GDP <-> ADP + GTP | cytosol | 2.7.4.6 | COSY_RS01750 | -
rxn00132_c0: Adenosine 5'-monophosphate phosphohydrolase | H2O + AMP -> Phosphate + Adenosine | cytosol | 3.1.3.5 | COSY_RS03085 | -
rxn00134_c0: ATP:adenosine 5'-phosphotransferase | ATP + Adenosine -> ADP + AMP + H+ | cytosol | 2.7.1.20, 2.7.1.74 | - | -
rxn00838_c0: IMP:L-aspartate ligase (GDP-forming) | GTP + L-Aspartate + IMP -> Phosphate + GDP + 2 H+ + Adenylosuccinate | cytosol | 6.3.4.4 | COSY_RS02425 | -
rxn00800_c0: N6-(1,2-dicarboxyethyl)AMP AMP-lyase (fumarate-forming) | Adenylosuccinate <-> AMP + Fumarate | cytosol | 4.3.2.2 | COSY_RS04465 | -
rxn03136_c0: 1-(5'-Phosphoribosyl)-5-amino-4-(N-succinocarboxamide)-imidazole AMP-lyase | SAICAR <-> H+ + Fumarate + AICAR | cytosol | 4.3.2.2 | COSY_RS04465 | -
rxn00831_c0: Inosine 5'-monophosphate phosphohydrolase | H2O + IMP -> Phosphate + Inosine | cytosol | 3.1.3.5, 3.1.3.99 | COSY_RS03085 | -
rxn00095_c0: P1,P4-bis(5'-adenosyl)-tetraphosphate nucleotidebisphosphohydrolase | H2O + AppppA -> 2 ADP | cytosol | 3.6.1.41 | COSY_RS02510 | -
rxn01509_c0: ATP:(d)GMP phosphotransferase | ATP + H+ + dGMP <-> ADP + dGDP | cytosol | 2.7.4.12, 2.7.4.8 | COSY_RS02560 | -
rxn01353_c0: ATP:dGDP phosphotransferase | ATP + dGDP <-> ADP + dGTP | cytosol | 2.7.4.6 | COSY_RS01750 | -
rxn03147_c0: 1-(5-Phosphoribosyl)-5-amino-4-carboxyimidazole:L-aspartate ligase (ADP-forming) | ATP + L-Aspartate + 5'-Phosphoribosyl-4-carboxy-5-aminoimidazole -> ADP + Phosphate + H+ + SAICAR | cytosol | 6.3.2.6 | COSY_RS00110 | -
rxn00515_c0: ATP:IDP phosphotransferase | ATP + IDP <-> ADP + ITP | cytosol | 2.7.4.6 | COSY_RS01750 | -
rxn05231_c0: 2'-Deoxyadenosine 5'-diphosphate:oxidized-thioredoxin 2'-oxidoreductase | ADP + trdrd -> H2O + dADP + trdox | cytosol | 1.17.4.1 | COSY_RS02390 or COSY_RS02385 | -
rxn01127_c0: ATP:dAMP phosphotransferase | ATP + H+ + dAMP <-> ADP + dADP | cytosol | 2.7.4.11, 2.7.4.3 | COSY_RS00480 | -
rxn00839_c0: ATP:dADP phosphotransferase | ATP + dADP <-> ADP + dATP | cytosol | 2.7.4.6 | COSY_RS01750 | -
rxn00303_c0: ATP:GTP 3'-diphosphotransferase | ATP + GTP <-> AMP + 2 H+ + Guanosine 5'-triphosphate,3'-diphosphate | cytosol | 2.7.6.5 | COSY_RS02345 | -
rxn00834_c0: IMP:NAD+ oxidoreductase | H2O + NAD + IMP <-> NADH + H+ + XMP | cytosol | 1.1.1.205 | COSY_RS02120 | -
rxn01961_c0: Xanthosine 5'-phosphate phosphohydrolase | H2O + XMP -> Phosphate + Xanthosine | cytosol | 3.1.3.5 | COSY_RS03085 | -
rxn00917_c0: Xanthosine-5'-phosphate:L-glutamine amido-ligase (AMP-forming) | H2O + ATP + L-Glutamine + XMP -> PPi + AMP + L-Glutamate + 3 H+ + GMP | cytosol | 6.3.5.2 | - | -
rxn00913_c0: Guanosine 5'-monophosphate phosphohydrolase | H2O + GMP -> Phosphate + Guanosine | cytosol | 3.1.3.5 | COSY_RS03085 | -
rxn00239_c0: ATP:GMP phosphotransferase | ATP + H+ + GMP <-> ADP + GDP | cytosol | 2.7.4.8 | COSY_RS02560 | -
rxn01507_c0: 2'-Deoxyadenosine 5'-monophosphate phosphohydrolase | H2O + dAMP -> Phosphate + Deoxyadenosine | cytosol | 3.1.3.5 | COSY_RS03085 | -
rxn05233_c0: 2'-Deoxyguanosine 5'-diphosphate:oxidized-thioredoxin 2'-oxidoreductase | GDP + trdrd -> H2O + dGDP + trdox | cytosol | 1.17.4.1 | COSY_RS02390 or COSY_RS02385 | -

Genes: COSY_RS04465, COSY_RS02345, COSY_RS00480, COSY_RS03085, COSY_RS03830, COSY_RS03835, COSY_RS04520, COSY_RS01750, COSY_RS02425, COSY_RS02510, COSY_RS02560, COSY_RS00110, COSY_RS04375, COSY_RS00305, COSY_RS02390, COSY_RS02385, COSY_RS01235, COSY_RS02120, COSY_RS01795, COSY_RS01230